One subsystem of The modle of strain K12 (y1zh2/the-GEM-of-Kosakonia), a genome-scale metabolic model of an organism or community that the file does not name: 10 reactions and 10 genes.
The model file names no subsystems; reactions are grouped by the subsystem or pathway that their identifiers have in BiGG, VMH, KEGG or MetaCyc, so a group may be only a fragment of its pathway.

- Iron(III) chelated carboxymycobactin T (R=8 carbon, final carbon is carboxyl group) [extracellular space] + H+ [periplasm] => Iron(III) chelated carboxymycobactin T (R=8 carbon, final carbon is carboxyl group) [periplasm] + H+ [cytosol]. Carboxymycobactin transport via ton system  extracellular, encoded by orf01236 and orf03028 and orf03029.
- ATP [cytosol] + Iron(III) chelated carboxymycobactin T (R=8 carbon, final carbon is carboxyl group) [periplasm] + H2O [cytosol] => ADP [cytosol] + Iron(III) chelated carboxymycobactin T (R=8 carbon, final carbon is carboxyl group) [cytosol] + H+ [cytosol] + Phosphate [cytosol]. Carboxymycobactin transport via ABC system  periplasm, encoded by orf03755 and orf03756 and orf03757.
- Carboxymycobactin T (R=8 carbon, final carbon is carboxyl group) [cytosol] + H+ [periplasm] => Carboxymycobactin T (R=8 carbon, final carbon is carboxyl group) [periplasm] + H+ [cytosol]. Carboxymycobactin secretion  to periplasm, no gene assigned.
- Carboxymycobactin T (R=8 carbon, final carbon is carboxyl group) [periplasm] + H+ [periplasm] => Carboxymycobactin T (R=8 carbon, final carbon is carboxyl group) [extracellular space] + H+ [cytosol]. Carboxymycobactin secretion  to extracellular, no gene assigned.
- ATP [cytosol] + Fe(III)dicitrate [periplasm] + H2O [cytosol] => ADP [cytosol] + Fe(III)dicitrate [cytosol] + H+ [cytosol] + Phosphate [cytosol]. Iron transport from ferric dicitrate via ABC system  periplasm, encoded by orf03755 and orf03756 and orf03757.
- 2 Citrate + Iron (Fe3+) <=> Fe(III)dicitrate in the cytosol. Ferric dicitrate chelation, spontaneous (no gene).
- Ferrypyoverdine P putida KT2440 specific [extracellular space] + H+ [periplasm] => Ferrypyoverdine P putida KT2440 specific [periplasm] + H+ [cytosol]. Ferrypioverdine  Pputida specific  Ton dependent transport, encoded by (orf03028 and orf03029) or (orf03028 and orf03029 and orf03738).
- 2 Ferrypyoverdine P putida KT2440 specific + Reduced pyrroloquinoline-quinone <=> 2 Fe2+ + 2 H+ + Pyrroloquinoline-quinone + 2 Pyoverdine P putida specific in the periplasm. Ferrypyoverdine  dissociation reduction  Pputida specific, no gene assigned.
- ATP [cytosol] + H2O [cytosol] + Pyoverdine P putida specific [periplasm] => ADP [cytosol] + H+ [cytosol] + Phosphate [cytosol] + Pyoverdine P putida specific [extracellular space]. Pyoverdine export system, encoded by orf02170 and orf02861 and orf02862.
- Iron (Fe3+) + Pyoverdine P putida specific <=> Ferrypyoverdine P putida KT2440 specific in the extracellular space. Ferripyoverdine complex formation  P putida KT2440 specific, spontaneous (no gene).

Genes: orf03755, orf03756, orf03757, orf01236, orf03028, orf03029, orf03738, orf02170, orf02861, orf02862

Subsystem: Iron uptake and metabolism